Terpenoid backbone biosynthesis in Sulfolobus acidocaldarius N8
Subsystem of Path2Models BMID000000142097, a genome-scale metabolic model of Sulfolobus acidocaldarius N8. It holds 12 reactions and 15 genes.
The model assigns no subsystems; reactions are grouped by the KEGG pathway of their KEGG reaction, so a group may be only a fragment of its pathway. Arrows are two-way because the pipeline did not curate directions.

- H(+) + CoA + (3S)-3-hydroxy-3-methylglutaryl-CoA(5-) ⇌ acetoacetyl-CoA(4-) + H2O + acetyl-CoA(4-) in the intracellular. acetyl-CoA:acetoacetyl-CoA C-acetyltransferase (thioester-hydrolysing, carboxymethyl-forming) (EC 2.3.3.10, 4.1.3.5), encoded by SACN8_RS06515.
- CoA + acetoacetyl-CoA(4-) ⇌ 2 acetyl-CoA(4-) in the intracellular. Acetyl-CoA:acetyl-CoA C-acetyltransferase (EC 2.3.1.16, 2.3.1.9), encoded by SACN8_RS04600 or SACN8_RS05310 or SACN8_RS05345 or SACN8_RS10465 or SACN8_RS10575 or SACN8_RS10580 or SACN8_RS10855.
- 2 H(+) + (3S)-3-hydroxy-3-methylglutaryl-CoA(5-) + 2 NADPH ⇌ CoA + (R)-mevalonate + 2 NADP(+) in the intracellular. (R)-Mevalonate:NADP+ oxidoreductase (CoA acylating) (EC 1.1.1.34), encoded by hmgA.
- H(+) + (R)-5-phosphonatomevalonate(3-) + ADP ⇌ ATP + (R)-mevalonate in the intracellular. ATP:(R)-mevalonate 5-phosphotransferase (EC 2.7.1.36), encoded by mvk.
- 2 H(+) + 2 NADH(2-) + (3S)-3-hydroxy-3-methylglutaryl-CoA(5-) ⇌ CoA + (R)-mevalonate + 2 NAD(+) in the intracellular. (R)-Mevalonate:NAD+ oxidoreductase (CoA-acetylating) (EC 1.1.1.88), encoded by hmgA.
- Dimethylallyl diphosphate ⇌ Isopentenyl diphosphate in the intracellular. Isopentenyl-diphosphate delta3-delta2-isomerase (EC 5.3.3.2), encoded by fni.
- H(+) + CO(2) + ADP + Isopentenyl diphosphate + phosphate ⇌ ATP + (R)-Mevalonate-5-diphosphate in the intracellular. ATP:(R)-5-diphosphomevalonate carboxy-lyase (adding ATP; isopentenyl-diphosphate-forming) (EC 4.1.1.33), encoded by mvaD.
- (R)-Mevalonate-5-diphosphate + ADP ⇌ H(+) + ATP + (R)-5-phosphonatomevalonate(3-) in the intracellular. ATP:(R)-5-phosphomevalonate phosphotransferase (EC 2.7.4.2), encoded by SACN8_RS05935.
- Dimethylallyl diphosphate + Isopentenyl diphosphate ⇌ Geranyl diphosphate + diphosphate(3-) in the intracellular. GPPSYN-RXN (EC 2.5.1.1, 2.5.1.10, 2.5.1.29), encoded by gds.
- Geranyl diphosphate + Isopentenyl diphosphate ⇌ diphosphate(3-) + Farnesyl diphosphate in the intracellular. Geranyl-diphosphate:isopentenyl-diphosphate geranyltrans-transferase (EC 2.5.1.1, 2.5.1.10, 2.5.1.29), encoded by gds.
- Farnesyl diphosphate + Isopentenyl diphosphate ⇌ diphosphate(3-) + Geranylgeranyl diphosphate in the intracellular. trans,trans-Farnesyl-diphosphate:isopentenyl-diphosphate farnesyltranstransferase (EC 2.5.1.29), encoded by gds.
- H(+) + Geranylgeranyl diphosphate + 7 Isopentenyl diphosphate ⇌ 7 diphosphate(3-) + tritrans,heptacis-undecaprenyl diphosphate in the intracellular. geranylgeranyl-diphosphate:isopentenyl-diphosphate cistransferase (adding 7 isopentenyl units) (EC 2.5.1.89), encoded by uppS.